Chondroitin synthesis in Homo sapiens
Subsystem of Context-specific HBEC model from Recon3D via FASTCORE (MSBIDynamics/HMPV-Host-VBOF), a genome-scale metabolic model of Homo sapiens. It holds 44 reactions and 41 genes.

1. UDP-D-Galactose:D-Xylose Galactosyltransferase, Golgi Apparatus (GALTg), EC 2.4.1.133
   Uridine-5'-Diphosphate-D-Galactose + Xyl-L-Ser (Protein) → Proton + Uridine Diphosphate + Gal-Xyl-L-Ser (Protein)  (Golgi)
   Genes: B4GALT7
   Evidence: PMID 10438455, 1073568, 12512856

2. UDP-D-Galactose:Galactosylxylose Galactosyltransferase, Golgi Apparatus (GALT2g), EC 2.4.1.134
   Uridine-5'-Diphosphate-D-Galactose + Gal-Xyl-L-Ser (Protein) → Proton + Uridine Diphosphate + (Gal)2-Xyl-L-Ser (Protein)  (Golgi)
   Genes: B3GALT6
   Evidence: PMID 11551958, 12512856

3. UDP-D-Glucuronate:Galactosylgalactosylxylose Glucuronosyltransferase, Golgi Apparatus (GLCATg), EC 2.4.1.135
   (Gal)2-Xyl-L-Ser (Protein) + Uridine-5'-Diphosphate-Glucuronate → Proton + Uridine Diphosphate + Chondroitin Sulfate/Heparan Sulfate Linkage Region (Glca-(Gal)2-Xyl-L-Ser (Protein))  (Golgi)
   Genes: B3GAT1 or B3GAT2 or B3GAT1 or B3GAT3
   Evidence: PMID 10783264, 12512856, 12522689, 9506957

4. UDPgal-Chondroitin Acetylgalactosaminyltransferase I, Golgi (GALNACT1g), EC 2.4.1.174
   Uridine-5'-Diphosphate-N-Acetyl-D-Galactosamine + Chondroitin Sulfate/Heparan Sulfate Linkage Region (Glca-(Gal)2-Xyl-L-Ser (Protein)) → Proton + Uridine Diphosphate + Chondroitin Sulfate Precursor (GalNac-Glca-(Gal)2-Xyl-L-Ser (Protein))  (Golgi)
   Genes: CSGALNACT1 or CSGALNACT2
   Evidence: PMID 11788602, 12163485, 12446672, 12512856

5. Chondroitin 4-Sulfotransferase, Golgi Apparatus (S4T1g), EC 2.8.2.5
   2 3'-Phosphoadenylyl Sulfate + Chondroitin Sulfate Precursor (GalNac-Glca-(Gal)2-Xyl-L-Ser (Protein)) → 2 Proton + 2 Adenosine 3,5-Bismonophosphate + Chondroitin Sulfate A (GalNac4S-Glca), B (Idoa2S-GalNac4S), And E (GalNac4,6Dis-Glca), Precursor 1  (Golgi)
   Genes: CHST14 or CHST11 or CHST13 or CHST12
   Evidence: PMID 10722746, 10781601, 11056388, 1147079, 12080076, 12512856, 12847091

6. Chondroitin Glucuronyltransferase Ii, Golgi Apparatus (GLCAT2g), EC 2.4.1.226
   Chondroitin Sulfate A (GalNac4S-Glca), B (Idoa2S-GalNac4S), And E (GalNac4,6Dis-Glca), Precursor 1 + Uridine-5'-Diphosphate-Glucuronate → Proton + Uridine Diphosphate + Chondroitin Sulfate A (GalNac4S-Glca) And B (Idoa2S-GalNac4S), Precursor 2  (Golgi)
   Genes: CHPF2 or (CHPF and CHSY1) or CHSY3
   Evidence: PMID 11514575, 12145278, 12512856, 12716890, 12761225, 12907687
   Note: EC 2.4.1.226 NCD

7. Uridine Diphosphoacetylgalactosamine-Chondroitin Acetylgalactosaminyltransferase Ii, Golgi (GALNACT2g), EC 2.4.1.175
   Uridine-5'-Diphosphate-N-Acetyl-Alpha-D-Glucosamine + Chondroitin Sulfate A (GalNac4S-Glca) And B (Idoa2S-GalNac4S), Precursor 2 → Proton + Uridine Diphosphate + Chondroitin Sulfate A (GalNac4S-Glca) And B (Idoa2S-GalNac4S), Precursor 3  (Golgi)
   Genes: (CHPF and CHSY1) or CHSY3 or CSGALNACT2 or CSGALNACT1
   Evidence: PMID 11514575, 11788602, 12163485, 12446672, 12512856, 12716890, 12761225, 12907687

8. Chondroitin-Glucuronate 5-Epimerase (GLCAE1g), EC 5.1.3.19
   Chondroitin Sulfate A (GalNac4S-Glca) And B (Idoa2S-GalNac4S), Precursor 3 → Chondroitin Sulfate B (Idoa2S-GalNac4S), Precursor 4  (Golgi)
   Evidence: PMID 12512856

9. Chondroitin 4-Sulfotransferase, Golgi Apparatus (S4T6g), EC 2.8.2.5
   3'-Phosphoadenylyl Sulfate + Chondroitin Sulfate B (Idoa2S-GalNac4S), Precursor 4 → Proton + Adenosine 3,5-Bismonophosphate + Chondroitin Sulfate B (Idoa2S-GalNac4S), Precursor 5  (Golgi)
   Genes: CHST13 or CHST14 or CHST11 or CHST12
   Evidence: PMID 10722746, 10781601, 11056388, 1147079, 12080076, 12512856, 12847091

10. Uronyl 2-Sulfotransferase, Golgi (S2T3g)
   3'-Phosphoadenylyl Sulfate + Chondroitin Sulfate B (Idoa2S-GalNac4S), Precursor 5 → Proton + Chondroitin Sulfate B / Dermatan Sulfate (Idoa2S-GalNac4S) Proteoglycan + Adenosine 3,5-Bismonophosphate  (Golgi)
   Genes: UST
   Evidence: PMID 10187838, 12512856
   Note: EC 2.8.2- NCD

11. Chondroitin 4-Sulfotransferase, Golgi Apparatus (S4T2g), EC 2.8.2.5
   3'-Phosphoadenylyl Sulfate + Chondroitin Sulfate A (GalNac4S-Glca) And B (Idoa2S-GalNac4S), Precursor 3 → Proton + Chondroitin Sulfate A (GalNac4S-Glca) Proteoglycan + Adenosine 3,5-Bismonophosphate  (Golgi)
   Genes: CHST14 or CHST11 or CHST13 or CHST12
   Evidence: PMID 10722746, 10781601, 11056388, 1147079, 12080076, 12512856, 12847091

12. Chondroitin 6-Sulfotransferase, Golgi Apparatus (S6T19g), EC 2.8.2.17
   2 3'-Phosphoadenylyl Sulfate + Chondroitin Sulfate Precursor (GalNac-Glca-(Gal)2-Xyl-L-Ser (Protein)) → 2 Proton + 2 Adenosine 3,5-Bismonophosphate + Chondroitin Sulfate C (GalNac6S-Glca) And D (GlcNac6S-Glca2S), Precursor 1  (Golgi)
   Genes: CHST3 or CHST7
   Evidence: PMID 10781596, 10913333, 10956661, 12512856, 8991509, 9714738, 9883891

13. Chondroitin Glucuronyltransferase Ii, Golgi Apparatus (GLCAT3g), EC 2.4.1.226
   Uridine-5'-Diphosphate-Glucuronate + Chondroitin Sulfate C (GalNac6S-Glca) And D (GlcNac6S-Glca2S), Precursor 1 → Proton + Uridine Diphosphate + Chondroitin Sulfate C (GalNac6S-Glca), Precursor 2  (Golgi)
   Genes: CHPF2 or (CHPF and CHSY1) or CHSY3
   Evidence: PMID 11514575, 12145278, 12512856, 12716890, 12761225, 12907687
   Note: EC 2.4.1.226 NCD

14. Uridine Diphosphoacetylgalactosamine-Chondroitin Acetylgalactosaminyltransferase Ii, Golgi (GALNACT3g), EC 2.4.1.175
   Uridine-5'-Diphosphate-N-Acetyl-Alpha-D-Glucosamine + Chondroitin Sulfate C (GalNac6S-Glca), Precursor 2 → Proton + Uridine Diphosphate + Chondroitin Sulfate C (GalNac6S-Glca), Precursor 3  (Golgi)
   Genes: (CHPF and CHSY1) or CHSY3 or CSGALNACT2 or CSGALNACT1
   Evidence: PMID 11514575, 11788602, 12163485, 12446672, 12512856, 12716890, 12761225, 12907687

15. Chondroitin 6-Sulfotransferase, Golgi Apparatus (S6T20g), EC 2.8.2.17
   3'-Phosphoadenylyl Sulfate + Chondroitin Sulfate C (GalNac6S-Glca), Precursor 3 → Proton + Chondroitin Sulfate C (GalNac6S-Glca) Proteoglycan + Adenosine 3,5-Bismonophosphate  (Golgi)
   Genes: CHST3 or CHST7
   Evidence: PMID 10781596, 10913333, 10956661, 12512856, 8991509, 9714738, 9883891

16. Chondroitin 2-Sulfotransferase, Golgi (S2T1g)
   3'-Phosphoadenylyl Sulfate + Chondroitin Sulfate C (GalNac6S-Glca) And D (GlcNac6S-Glca2S), Precursor 1 → Proton + Adenosine 3,5-Bismonophosphate + Chondroitin Sulfate D (GlcNac6S-Glca2S) Precursor 2  (Golgi)
   Genes: UST
   Evidence: PMID 10187838, 12512856
   Note: EC 2.8.2- NCD

17. Chondroitin Glucuronyltransferase Ii, Golgi Apparatus (GLCAT4g), EC 2.4.1.226
   Uridine-5'-Diphosphate-Glucuronate + Chondroitin Sulfate D (GlcNac6S-Glca2S) Precursor 2 → Proton + Uridine Diphosphate + Chondroitin Sulfate D (GlcNac6S-Glca2S), Precursor 3  (Golgi)
   Genes: CHPF2 or (CHPF and CHSY1) or CHSY3
   Evidence: PMID 11514575, 12145278, 12512856, 12716890, 12761225, 12907687
   Note: EC 2.4.1.226 NCD

18. Uridine Diphosphoacetylgalactosamine-Chondroitin Acetylgalactosaminyltransferase Ii, Golgi (GALNACT4g), EC 2.4.1.175
   Uridine-5'-Diphosphate-N-Acetyl-Alpha-D-Glucosamine + Chondroitin Sulfate D (GlcNac6S-Glca2S), Precursor 3 → Proton + Uridine Diphosphate + Chondroitin Sulfate D (GlcNac6S-Glca2S), Precursor 4  (Golgi)
   Genes: (CHPF and CHSY1) or CHSY3 or CSGALNACT2 or CSGALNACT1
   Evidence: PMID 11514575, 11788602, 12163485, 12446672, 12512856, 12716890, 12761225, 12907687

19. Chondroitin 6-Sulfotransferase, Golgi Apparatus (S6T21g), EC 2.8.2.17
   3'-Phosphoadenylyl Sulfate + Chondroitin Sulfate D (GlcNac6S-Glca2S), Precursor 4 → Proton + Adenosine 3,5-Bismonophosphate + Chondroitin Sulfate D (GlcNac6S-Glca2S), Precursor 5  (Golgi)
   Genes: CHST3 or CHST7
   Evidence: PMID 10781596, 10913333, 10956661, 12512856, 8991509, 9714738, 9883891

20. Chondroitin 2-Sulfotransferase, Golgi (S2T2g), EC 2.3.1.21
   3'-Phosphoadenylyl Sulfate + Chondroitin Sulfate D (GlcNac6S-Glca2S), Precursor 5 → Proton + Chondroitin Sulfate D (GlcNac6S-Glca2S) Proteoglycan + Adenosine 3,5-Bismonophosphate  (Golgi)
   Genes: UST
   Evidence: PMID 10187838, 12512856
   Note: EC 2.8.2- NCD

21. Chondroitin 4-Sulfotransferase, Golgi Apparatus (S4T4g), EC 2.8.2.5
   2 3'-Phosphoadenylyl Sulfate + Chondroitin Sulfate C (GalNac6S-Glca) And D (GlcNac6S-Glca2S), Precursor 1 → 2 Proton + 2 Adenosine 3,5-Bismonophosphate + Chondroitin Sulfate E (GalNac4,6Dis-Glca), Precursor 2  (Golgi)
   Evidence: PMID 10781601, 12512856

22. Chondroitin Glucuronyltransferase Ii, Golgi Apparatus (GLCAT5g), EC 2.4.1.226
   Uridine-5'-Diphosphate-Glucuronate + Chondroitin Sulfate E (GalNac4,6Dis-Glca), Precursor 2 → Proton + Uridine Diphosphate + Chondroitin Sulfate E (GalNac4,6Dis-Glca), Precursor 3  (Golgi)
   Genes: CHPF2 or (CHPF and CHSY1) or CHSY3
   Evidence: PMID 11514575, 12145278, 12512856, 12716890, 12761225, 12907687
   Note: EC 2.4.1.226 NCD

23. Uridine Diphosphoacetylgalactosamine-Chondroitin Acetylgalactosaminyltransferase Ii, Golgi (GALNACT5g), EC 2.4.1.175
   Uridine-5'-Diphosphate-N-Acetyl-Alpha-D-Glucosamine + Chondroitin Sulfate E (GalNac4,6Dis-Glca), Precursor 3 → Proton + Uridine Diphosphate + Chondroitin Sulfate E (GalNac4,6Dis-Glca), Precursor 4  (Golgi)
   Genes: (CHPF and CHSY1) or CHSY3 or CSGALNACT2 or CSGALNACT1
   Evidence: PMID 11514575, 11788602, 12163485, 12446672, 12512856, 12716890, 12761225, 12907687

24. Chondroitin 4-Sulfotransferase, Golgi Apparatus (S4T3g), EC 2.8.2.5
   3'-Phosphoadenylyl Sulfate + Chondroitin Sulfate E (GalNac4,6Dis-Glca), Precursor 4 → Proton + Adenosine 3,5-Bismonophosphate + Chondroitin Sulfate E (GalNac4,6Dis-Glca), Precursor 5A  (Golgi)
   Genes: CHST14 or CHST11 or CHST13 or CHST12
   Evidence: PMID 10722746, 10781601, 11056388, 1147079, 12080076, 12512856, 12847091

25. Chondroitin 6-Sulfotransferase, Golgi Apparatus (S6T23g), EC 2.8.2.17
   3'-Phosphoadenylyl Sulfate + Chondroitin Sulfate E (GalNac4,6Dis-Glca), Precursor 5A → Proton + Chondroitin Sulfate E (GalNac4,6Dis-Glca) Proteoglycan + Adenosine 3,5-Bismonophosphate  (Golgi)
   Genes: CHST7
   Evidence: PMID 10781596, 10913333, 10956661, 12512856, 9883891

26. Chondroitin 6-Sulfotransferase, Golgi Apparatus (S6T24g), EC 2.8.2.17
   3'-Phosphoadenylyl Sulfate + Chondroitin Sulfate E (GalNac4,6Dis-Glca), Precursor 4 → Proton + Adenosine 3,5-Bismonophosphate + Chondroitin Sulfate E (GalNac4,6Dis-Glca), Precursor 5B  (Golgi)
   Genes: CHST3 or CHST7
   Evidence: PMID 10781596, 10913333, 10956661, 12512856, 8991509, 9714738, 9883891

27. Chondroitin 4-Sulfotransferase, Golgi Apparatus (S4T5g), EC 2.8.2.5
   3'-Phosphoadenylyl Sulfate + Chondroitin Sulfate E (GalNac4,6Dis-Glca), Precursor 5B → Proton + Chondroitin Sulfate E (GalNac4,6Dis-Glca) Proteoglycan + Adenosine 3,5-Bismonophosphate  (Golgi)
   Evidence: PMID 10781601, 12512856

28. Alpha-N-Acetylglucosaminyltransferase I, Golgi Apparatus (GLCNACT1g), EC 2.4.1.223
   Uridine-5'-Diphosphate-N-Acetyl-Alpha-D-Glucosamine + Chondroitin Sulfate/Heparan Sulfate Linkage Region (Glca-(Gal)2-Xyl-L-Ser (Protein)) → Proton + Uridine Diphosphate + Heparan Sulfate, Precursor 1  (Golgi)
   Genes: EXTL3 or EXTL2
   Evidence: PMID 10318803, 11390981, 12512855, 9450183, 9473480, 9479495
   Note: EC 2.4.1.223 NCD

29. Heparan Glucuronyltransferase Ii (GLCAT6g), EC 2.4.1.225
   Uridine-5'-Diphosphate-Glucuronate + Heparan Sulfate, Precursor 1 → Proton + Uridine Diphosphate + Heparan Sulfate, Precursor 2  (Golgi)
   Genes: (EXT1 and EXT2) or (EXT1 and EXT2)
   Evidence: PMID 10639137, 10679296, 7550340, 8782816, 9620772, 9756849
   Note: EC 2.4.1.225 NCD

30. Alpha-N-Acetylglucosaminyltransferase Ii (GLCNACT2g), EC 2.4.1.224
   Uridine-5'-Diphosphate-N-Acetyl-Alpha-D-Glucosamine + Heparan Sulfate, Precursor 2 → Proton + Uridine Diphosphate + GlcNac-Glca-GlcNac-Glca-Gal-Gal-Xyl-L-Ser (Protein)  (Golgi)
   Genes: (EXT1 and EXT2) or EXTL3 or (EXT1 and EXT2) or EXTL1
   Evidence: PMID 10639137, 10679296, 11390981, 12512855, 7550340, 8782816, 9037597, 9473480, 9479495, 9620772, 9756849
   Note: EC 2.4.1.224 NCD

31. Heparan Glucuronyltransferase Ii (GLCAT7g), EC 2.4.1.225
   Uridine-5'-Diphosphate-Glucuronate + GlcNac-Glca-GlcNac-Glca-Gal-Gal-Xyl-L-Ser (Protein) → Proton + Uridine Diphosphate + Glca-GlcNac-Glca-GlcNac-Glca-Gal-Gal-Xyl-L-Ser (Protein)  (Golgi)
   Genes: (EXT1 and EXT2) or (EXT1 and EXT2)
   Evidence: PMID 10639137, 10679296, 7550340, 8782816, 9620772, 9756849
   Note: EC 2.4.1.225 NCD

32. Alpha-N-Acetylglucosaminyltransferase Ii (GLCNACT3g), EC 2.4.1.224
   Uridine-5'-Diphosphate-N-Acetyl-Alpha-D-Glucosamine + Glca-GlcNac-Glca-GlcNac-Glca-Gal-Gal-Xyl-L-Ser (Protein) → Proton + Uridine Diphosphate + (GlcNac-Glca)2-GlcNac-Glca-Gal-Gal-Xyl-L-Ser (Protein)  (Golgi)
   Genes: (EXT1 and EXT2) or EXTL3 or (EXT1 and EXT2) or EXTL1
   Evidence: PMID 10639137, 10679296, 11390981, 12512855, 7550340, 8782816, 9037597, 9473480, 9479495, 9620772, 9756849
   Note: EC 2.4.1.224 NCD

33. Heparan Glucuronyltransferase Ii (GLCAT8g), EC 2.4.1.225
   Uridine-5'-Diphosphate-Glucuronate + (GlcNac-Glca)2-GlcNac-Glca-Gal-Gal-Xyl-L-Ser (Protein) → Proton + Uridine Diphosphate + Glca-(GlcNac-Glca)2-GlcNac-Glca-Gal-Gal-Xyl-L-Ser (Protein)  (Golgi)
   Genes: (EXT1 and EXT2) or (EXT1 and EXT2)
   Evidence: PMID 10639137, 10679296, 7550340, 8782816, 9620772, 9756849
   Note: EC 2.4.1.225 NCD

34. Alpha-N-Acetylglucosaminyltransferase Ii (GLCNACT4g), EC 2.4.1.224
   Uridine-5'-Diphosphate-N-Acetyl-Alpha-D-Glucosamine + Glca-(GlcNac-Glca)2-GlcNac-Glca-Gal-Gal-Xyl-L-Ser (Protein) → Proton + Uridine Diphosphate + (GlcNac-Glca)3-GlcNac-Glca-Gal-Gal-Xyl-L-Ser (Protein)  (Golgi)
   Genes: (EXT1 and EXT2) or EXTL3 or (EXT1 and EXT2) or EXTL1
   Evidence: PMID 10639137, 10679296, 11390981, 12512855, 7550340, 8782816, 9037597, 9473480, 9479495, 9620772, 9756849
   Note: EC 2.4.1.224 NCD

35. Heparan Glucuronyltransferase Ii (GLCAT9g), EC 2.4.1.225
   Uridine-5'-Diphosphate-Glucuronate + (GlcNac-Glca)3-GlcNac-Glca-Gal-Gal-Xyl-L-Ser (Protein) → Proton + Uridine Diphosphate + Glca-(GlcNac-Glca)3-GlcNac-Glca-Gal-Gal-Xyl-L-Ser (Protein)  (Golgi)
   Genes: (EXT1 and EXT2) or (EXT1 and EXT2)
   Evidence: PMID 10639137, 10679296, 7550340, 8782816, 9620772, 9756849
   Note: EC 2.4.1.225 NCD

36. Alpha-N-Acetylglucosaminyltransferase Ii (GLCNACT5g), EC 2.4.1.224
   Uridine-5'-Diphosphate-N-Acetyl-Alpha-D-Glucosamine + Glca-(GlcNac-Glca)3-GlcNac-Glca-Gal-Gal-Xyl-L-Ser (Protein) → Proton + Uridine Diphosphate + (GlcNac-Glca)4-GlcNac-Glca-Gal-Gal-Xyl-L-Ser (Protein)  (Golgi)
   Genes: (EXT1 and EXT2) or EXTL3 or (EXT1 and EXT2) or EXTL1
   Evidence: PMID 10639137, 10679296, 11390981, 12512855, 7550340, 8782816, 9037597, 9473480, 9479495, 9620772, 9756849
   Note: EC 2.4.1.224 NCD

37. GlcNac N-Deacetylase / N-Sulfotransferase (GLCNACDASg), EC 2.4.1.226
   4 Water + 4 3'-Phosphoadenylyl Sulfate + (GlcNac-Glca)4-GlcNac-Glca-Gal-Gal-Xyl-L-Ser (Protein) → 4 Proton + 4 Acetate + 4 Adenosine 3,5-Bismonophosphate + (Glcn2S-Glca)4-GlcNac-Glca-Gal-Gal-Xyl-L-Ser (Protein)  (Golgi)
   Genes: NDST4 or NDST1 or NDST3 or NDST2
   Evidence: PMID 11087757, 12634318, 7601448, 9230113, 9601056, 9915799

38. Heparosan-N-Sulfate-Glucuronate 5-Epimerase (GLCAE2g), EC 5.1.3.17
   (Glcn2S-Glca)4-GlcNac-Glca-Gal-Gal-Xyl-L-Ser (Protein) → (Glcn2S-Idoa-Glcn2S-Glca)2-GlcNac-Glca-Gal-Gal-Xyl-L-Ser (Protein)  (Golgi)
   Genes: GLCE
   Evidence: PMID 11274177, 11279150, 12512855, 14718527

39. Uronyl 2-Sulfotransferase, Golgi (S2T4g)
   2 3'-Phosphoadenylyl Sulfate + (Glcn2S-Idoa-Glcn2S-Glca)2-GlcNac-Glca-Gal-Gal-Xyl-L-Ser (Protein) → 2 Proton + 2 Adenosine 3,5-Bismonophosphate + Glcn2S-Idoa-Glcn2S-Glca2S-Glcn2S-Idoa2S-Glcn2S-Glca-GlcNac-Glca-Gal-Gal-Xyl-L-Ser (Protein)  (Golgi)
   Genes: HS2ST1
   Evidence: PMID 10187838, 10677367, 12512855, 9455484
   Note: EC 2.8.2- NCD

40. Heparan Sulfate 6-Sulfotransferase, Golgi Apparatus (S6T25g)
   3 3'-Phosphoadenylyl Sulfate + Glcn2S-Idoa-Glcn2S-Glca2S-Glcn2S-Idoa2S-Glcn2S-Glca-GlcNac-Glca-Gal-Gal-Xyl-L-Ser (Protein) → 3 Proton + 3 Adenosine 3,5-Bismonophosphate + Glcn2S-Idoa-Glcn2,6Dis-Glca2S-Glcn2,6Dis-Idoa2S-Glcn2,6Dis-Glca-GlcNac-Glca-Gal-Gal-Xyl-L-Ser (Protein)  (Golgi)
   Genes: HS6ST3 or HS6ST1 or HS6ST2 or HS6ST2
   Evidence: PMID 12492399, 12512855, 14702039, 9535912
   Note: EC 2.8.2.- NCD

41. Heparin-Glucosamine 3-O-Sulfotransferase (S3T1g), EC 2.8.2.23
   3'-Phosphoadenylyl Sulfate + Glcn2S-Idoa-Glcn2,6Dis-Glca2S-Glcn2,6Dis-Idoa2S-Glcn2,6Dis-Glca-GlcNac-Glca-Gal-Gal-Xyl-L-Ser (Protein) → Proton + Adenosine 3,5-Bismonophosphate + Heparan Sulfate, Precursor 14  (Golgi)
   Genes: HS3ST1 or HS3ST4 or HS3ST5
   Evidence: PMID 12138164, 12512855, 12740361, 9346953, 9988767

42. Heparin-Glucosamine 3-O-Sulfotransferase (S3T2g), EC 2.8.2.23
   3'-Phosphoadenylyl Sulfate + Heparan Sulfate, Precursor 14 → Proton + Adenosine 3,5-Bismonophosphate + Heparan Sulfate, Precursor 15  (Golgi)
   Genes: HS3ST2 or HS3ST4 or HS3ST5
   Evidence: PMID 12138164, 12512855, 12740361, 9988767, 9988768

43. Heparin-Glucosamine 3-O-Sulfotransferase (S3T3g), EC 2.8.2.23
   3'-Phosphoadenylyl Sulfate + Heparan Sulfate, Precursor 15 → Proton + Adenosine 3,5-Bismonophosphate + Heparan Sulfate Proteoglycan  (Golgi)
   Genes: HS3ST4 or HS3ST3A1 or HS3ST3B1 or HS3ST6
   Evidence: PMID 10608887, 12512855, 15303968, 9346953, 9988768

44. UDP-Xylose:Protein Xylosyltransferase, Endoplasmic Reticulum (XYLTer), EC 2.4.2.26
   Uridine-5'-Diphosphate-Alpha-D-Xylose + Protein-Linked Serine Residue (Glycosaminoglycan Attachment Site) → Proton + Uridine Diphosphate + Xyl-L-Ser (Protein)  (endoplasmic_reticulum)
   Genes: XYLT1 or XYLT2
   Evidence: PMID 11087729, 11099377, 12512856, 8496172

Genes: CSGALNACT1, CSGALNACT2, CHPF, CHSY1, CHSY3, B3GALT6, B4GALT7, GLCE, CHPF2, EXT1, EXT2, B3GAT1, B3GAT2, B3GAT3, NDST4, NDST1, NDST3, NDST2, EXTL3, EXTL2, EXTL1, UST, HS2ST1, HS3ST1, HS3ST4, HS3ST5, HS3ST2, HS3ST3A1, HS3ST3B1, HS3ST6, CHST14, CHST11, CHST13, CHST12, CHST3, CHST7, HS6ST3, HS6ST1, HS6ST2, XYLT1, XYLT2